One subsystem of Path2Models BMID000000141160, a genome-scale metabolic model of Campylobacter hominis (strain ATCC BAA-381 / LMG 19568 / NCTC 13146 / CH001A): 1 reaction and 1 gene.
The model assigns no subsystems; reactions are grouped by the KEGG pathway of their KEGG reaction, so a group may be only a fragment of its pathway. Arrows are two-way because the pipeline did not curate directions.

1. sedoheptulose-7-phosphate:D-glyceraldehyde-3-phosphate glycolaldehydetransferase, EC 2.2.1.-, 2.2.1.1
   sedoheptulose 7-phosphate(2-) + 1-deoxy-1-imino-D-erythrose 4-phosphate ⇌ 3-amino-3-deoxy-D-fructose 6-phosphate + D-ribose 5-phosphate  (intracellular)
   Genes: CHAB381_0202
   KEGG R06590

Subsystem: Biosynthesis of ansamycins